Lactobacillus pantheris DSM 15945 = JCM 12539 = NBRC 106106 (Tjmoutinho/Lactobacillus): Methane metabolism
Organism: Lacticaseibacillus pantheris DSM 15945 = JCM 12539 = NBRC 106106
4 reactions and 6 genes.
The model file names no subsystems; reactions are grouped by the subsystem or pathway that their identifiers have in BiGG, VMH, KEGG or MetaCyc, so a group may be only a fragment of its pathway.

1. (2R)-O-phospho-3-sulfolactate sulfo-lyase (rxn07307_c), EC 4.4.1.19
   Phosphoenolpyruvate + Sulfite => (2R)-Phosphosulfolactate  (cytosol)
   Genes: 1423783_._3_._peg_._1026

2. ATP:D-fructose-6-phosphate 1-phosphotransferase (rxn00545_c), EC 2.7.1.11
   ATP + D-fructose-6-phosphate <=> ADP + H+ + D-fructose-1,6-bisphosphate  (cytosol)
   Genes: 1423783_._3_._peg_._1486 or 1423783_._3_._peg_._2966

3. D-Fructose-1,6-bisphosphate 1-phosphohydrolase (rxn00549_c), EC 3.1.3.11
   H2O + D-fructose-1,6-bisphosphate => Phosphate + D-fructose-6-phosphate  (cytosol)
   Genes: 1423783_._3_._peg_._1818 or 1423783_._3_._peg_._356

4. D-fructose-1,6-bisphosphate D-glyceraldehyde-3-phosphate-lyase (glycerone-phosphate-forming) (rxn00786_c), EC 4.1.2.13
   D-fructose-1,6-bisphosphate <=> Glycerone-phosphate + Glyceraldehyde3-phosphate  (cytosol)
   Genes: 1423783_._3_._peg_._1769